Pathway: Propanoate metabolism - Sinorhizobium fredii USDA 257
KEGG pathway sfd00640
Organism: Sinorhizobium fredii USDA 257 (Prokaryotes > Bacteria > Alphaproteobacteria > Sinorhizobium)
Projected from a reference pathway through KEGG orthologs, so not all of it need apply to this organism.
Class: Metabolism > Carbohydrate metabolism

[Propanoyl-CoA metabolism, propanoyl-CoA => succinyl-CoA (module M00741, complete in this genome)]
1) Propanoyl-CoA => (S)-Methylmalonyl-CoA. ATP + Propanoyl-CoA + HCO3- <=> ADP + Orthophosphate + (S)-Methylmalonyl-CoA (R01859, EC 6.4.1.3). Catalysed by propionyl-CoA carboxylase alpha subunit: accA11 (USDA257_c15600); propionyl-CoA carboxylase beta subunit: pccB (USDA257_c15580); acetyl-CoA/propionyl-CoA/long-chain acyl-CoA carboxylase, biotin carboxylase, biotin carboxyl carrier protein: bccA1 (USDA257_c17430), bccA2 (USDA257_c17780), bccA3 (USDA257_c25160).
2) (S)-Methylmalonyl-CoA <=> (R)-Methylmalonyl-CoA. (R)-Methylmalonyl-CoA <=> (S)-Methylmalonyl-CoA (R02765, EC 5.1.99.1). Catalysed by methylmalonyl-CoA/ethylmalonyl-CoA epimerase: USDA257_c33150.
3) (R)-Methylmalonyl-CoA <=> Succinyl-CoA (R00833, EC 5.4.99.2). Catalysed by methylmalonyl-CoA mutase: bhbA (USDA257_c15610).

[Further reactions]
Propenoyl-CoA <=> 3-Hydroxypropionyl-CoA. 3-Hydroxypropionyl-CoA <=> Propenoyl-CoA + H2O (R03045, EC 4.2.1.17). Catalysed by enoyl-CoA hydratase: fadB2 (USDA257_c62210); 3-hydroxyacyl-CoA dehydrogenase / enoyl-CoA hydratase / 3-hydroxybutyryl-CoA epimerase: fadJ (USDA257_c01470).
3-Oxopropanoate => Acetyl-CoA. 3-Oxopropanoate + CoA + NAD+ <=> Acetyl-CoA + CO2 + NADH + H+ (R00705, EC 1.2.1.18, 1.2.1.27). Catalysed by malonate-semialdehyde dehydrogenase (acetylating) / methylmalonate-semialdehyde dehydrogenase: mmsA (USDA257_c03770).
3-Oxopropanoate => Acetyl-CoA. 3-Oxopropanoate + CoA + NADP+ <=> Acetyl-CoA + CO2 + NADPH + H+ (R00706, EC 1.2.1.18). Catalysed by malonate-semialdehyde dehydrogenase (acetylating) / methylmalonate-semialdehyde dehydrogenase: mmsA.
(Z)-But-2-ene-1,2,3-tricarboxylate <=> (2S,3R)-3-Hydroxybutane-1,2,3-tricarboxylate. (2S,3R)-3-Hydroxybutane-1,2,3-tricarboxylate <=> (Z)-But-2-ene-1,2,3-tricarboxylate + H2O (R04425, EC 4.2.1.99). Catalysed by aconitate hydratase A / 2-methylisocitrate dehydratase: acnA1 (USDA257_c26570), acnA2 (USDA257_c57520).
(2S,3R)-3-Hydroxybutane-1,2,3-tricarboxylate <=> Succinate. (2S,3R)-3-Hydroxybutane-1,2,3-tricarboxylate <=> Pyruvate + Succinate (R00409, EC 4.1.3.30). Catalysed by isocitrate/methylisocitrate lyase: aceA (USDA257_c03640).
Propanoyl-CoA <=> Propionyladenylate. Propionyladenylate + CoA <=> AMP + Propanoyl-CoA (R00926, EC 6.2.1.1, 6.2.1.17). Catalysed by acetyl-CoA synthetase: ytcI (USDA257_c50400), acsA2 (USDA257_c58430); propionyl-CoA synthetase: USDA257_c58470.
Propionyladenylate <=> Propanoate. ATP + Propanoate <=> Diphosphate + Propionyladenylate (R01354, EC 6.2.1.1, 6.2.1.17). Catalysed by acetyl-CoA synthetase: ytcI, acsA2; propionyl-CoA synthetase: USDA257_c58470.
Propanoyl phosphate <=> Propanoyl-CoA. Propanoyl-CoA + Orthophosphate <=> Propanoyl phosphate + CoA (R00921, EC 2.3.1.8). Catalysed by phosphate acetyltransferase: pta (USDA257_c10530).
Thiamin diphosphate + 2-Oxobutanoate => 2-(alpha-Hydroxypropyl)thiamine diphosphate. 2-Oxobutanoate + Thiamin diphosphate <=> 2-(alpha-Hydroxypropyl)thiamine diphosphate + CO2 (R10996, EC 1.2.4.4). Catalysed by 2-oxoisovalerate dehydrogenase E1 component subunit alpha: bkdA1 (USDA257_c54050); 2-oxoisovalerate dehydrogenase E1 component subunit beta: bkdA2 (USDA257_c54060); 2-oxoisovalerate dehydrogenase E1 component: USDA257_c31440.
2-(alpha-Hydroxypropyl)thiamine diphosphate + Enzyme N6-(lipoyl)lysine <=> Enzyme N6-(S-propyldihydrolipoyl)lysine + Thiamin diphosphate (R10997, EC 1.2.4.4). Catalysed by 2-oxoisovalerate dehydrogenase E1 component subunit alpha: bkdA1; 2-oxoisovalerate dehydrogenase E1 component subunit beta: bkdA2; 2-oxoisovalerate dehydrogenase E1 component: USDA257_c31440.
Enzyme N6-(S-propyldihydrolipoyl)lysine => Enzyme N6-(dihydrolipoyl)lysine + Propanoyl-CoA. Propanoyl-CoA + Enzyme N6-(dihydrolipoyl)lysine <=> CoA + Enzyme N6-(S-propyldihydrolipoyl)lysine (R10998, EC 2.3.1.168). Catalysed by 2-oxoisovalerate dehydrogenase E2 component (dihydrolipoyl transacylase): bkdB (USDA257_c54070).
Enzyme N6-(dihydrolipoyl)lysine => Enzyme N6-(lipoyl)lysine. Enzyme N6-(dihydrolipoyl)lysine + NAD+ <=> Enzyme N6-(lipoyl)lysine + NADH + H+ (R07618, EC 1.8.1.4). Catalysed by dihydrolipoyl dehydrogenase: lpdA1 (USDA257_c18870), lpd3 (USDA257_c31420), lpdA2 (USDA257_c34860), lpdV (USDA257_c54080), lpd (USDA257_c55720).
Propanoate <=> Propanoyl-CoA. Acetyl-CoA + Propanoate <=> Acetate + Propanoyl-CoA (R00928, EC 2.8.3.1). Catalysed by propionate CoA-transferase: ydiF1 (USDA257_c58190).
Propanoate <=> Propanoyl phosphate. ATP + Propanoate <=> ADP + Propanoyl phosphate (R01353, EC 2.7.2.1). Catalysed by acetate kinase: ackA1 (USDA257_c10540), ackA2 (USDA257_c39670).
3-Oxopropanoate <=> beta-Alanine. L-Alanine + 3-Oxopropanoate <=> Pyruvate + beta-Alanine (R00907, EC 2.6.1.18). Catalysed by beta-alanine--pyruvate transaminase: USDA257_c47340, USDA257_c58070.
beta-Alanine <=> 3-Oxopropanoate. beta-Alanine + 2-Oxoglutarate <=> 3-Oxopropanoate + L-Glutamate (R00908, EC 2.6.1.19). Catalysed by 4-aminobutyrate aminotransferase: puuE1 (USDA257_c10570).
Acetyl-CoA => Malonyl-CoA. ATP + Acetyl-CoA + HCO3- <=> ADP + Orthophosphate + Malonyl-CoA (R00742, EC 6.4.1.2). Catalysed by acetyl-CoA carboxylase, biotin carboxylase subunit: accC (USDA257_c33570); acetyl-CoA carboxylase carboxyl transferase subunit alpha: accA (USDA257_c50880); acetyl-CoA carboxylase carboxyl transferase subunit beta: accD (USDA257_c58920); acetyl-CoA carboxylase biotin carboxyl carrier protein: accB (USDA257_c33580); acetyl-CoA/propionyl-CoA/long-chain acyl-CoA carboxylase, biotin carboxylase, biotin carboxyl carrier protein: bccA1, bccA2, bccA3.
Malonyl-CoA => Acetyl-CoA. Malonyl-CoA <=> Acetyl-CoA + CO2 (R00233, EC 4.1.1.9). Catalysed by malonyl-CoA decarboxylase: mCD (USDA257_c22880).
(S)-Methylmalonate semialdehyde => Propanoyl-CoA. (S)-Methylmalonate semialdehyde + CoA + NAD+ <=> Propanoyl-CoA + CO2 + NADH + H+ (R00935, EC 1.2.1.27). Catalysed by malonate-semialdehyde dehydrogenase (acetylating) / methylmalonate-semialdehyde dehydrogenase: mmsA.
Succinate <=> Succinyl-CoA. ATP + Succinate + CoA <=> ADP + Orthophosphate + Succinyl-CoA (R00405, EC 6.2.1.5). Catalysed by succinyl-CoA synthetase alpha subunit: sucD (USDA257_c55780); succinyl-CoA synthetase beta subunit: sucC (USDA257_c55790).
Glycerone phosphate => Methylglyoxal. Glycerone phosphate <=> Methylglyoxal + Orthophosphate (R01016, EC 4.2.3.3). Catalysed by methylglyoxal synthase: mgsA (USDA257_c59850).
Methylglyoxal => Hydroxyacetone. Methylglyoxal + NADH + H+ <=> Hydroxyacetone + NAD+ (R10718, EC 1.1.1.-). Catalysed by methylglyoxal reductase: yhdN2 (USDA257_c56480).
(S)-Lactate <=> Lactoyl-CoA. Lactoyl-CoA + Propanoate <=> (S)-Lactate + Propanoyl-CoA (R01449, EC 2.8.3.1). Catalysed by propionate CoA-transferase: ydiF1.

[Modules complete in this genome]
Propanoyl-CoA metabolism, propanoyl-CoA => succinyl-CoA (M00741)
